One subsystem of Lactobacillus salivarius strain BCRC 12574 (Tjmoutinho/Lactobacillus), a genome-scale metabolic model of Ligilactobacillus salivarius: 12 reactions and 6 genes.
The model file names no subsystems; reactions are grouped by the subsystem or pathway that their identifiers have in BiGG, VMH, KEGG or MetaCyc, so a group may be only a fragment of its pathway.

reaction | equation | compartment | EC | gene rule | PMID
L-Tyrosine:2-oxoglutarate aminotransferase | 2-Oxoglutarate + L-Tyrosine ⇌ L-Glutamate + p-hydroxyphenylpyruvate | cytosol | 2.6.1.1, 2.6.1.5, 2.6.1.57 | (1624__SBML_DOTpSBML_DOT__peg_._1682 or 1624__SBML_DOTpSBML_DOT__peg_._461 or 1624__SBML_DOTpSBML_DOT__peg_._945) or 1624__SBML_DOTpSBML_DOT__peg_._1583 | -
O-Succinylbenzoate:CoA ligase (AMP-forming) | ATP + CoA + Succinylbenzoate ⇌ PPi + AMP + H+ + Succinylbenzoyl-CoA | cytosol | 6.2.1.26 | 1624__SBML_DOTpSBML_DOT__peg_._523 | -
4-(2-carboxyphenyl)-4-oxobutanoyl-CoA dehydratase (cyclizing) | H+ + Succinylbenzoyl-CoA → H2O + 1,4-Dihydroxy-2-naphthoyl-CoA | cytosol | 4.1.3.36 | 1624__SBML_DOTpSBML_DOT__peg_._524 | -
S-adenosyl-L-methionine:3-(all-trans-octaprenyl)benzene-1,2-diol 2-O-methyltransferase | S-Adenosyl-L-methionine + 2-Octaprenyl-6-hydroxyphenol → S-Adenosyl-homocysteine + H+ + 2-Octaprenyl-6-methoxyphenol | cytosol | 2.1.1.222 | - | -
(1R,6R)-6-hydroxy-2-succinylcyclohexa-2,4-diene-1-carboxylate hydrolyase (2-succinylbenzoate-forming) | H2O + Succinylbenzoate → SHCHC | cytosol | 4.2.1.113 | - | -
rxn03397_c | S-Adenosyl-L-methionine + 2-Octaprenyl-6-methoxy-1,4-benzoquinone → S-Adenosyl-homocysteine + H+ + 2-Octaprenyl-3-methyl-6-methoxy-1,4-benzoquinone | cytosol | 2.1.1.201 | - | -
2-Octaprenyl-3-methyl-6-methoxy-1,4-benzoquinone ,NADPH2:oxygen oxidoreductase | NADPH + O2 + H+ + 2-Octaprenyl-3-methyl-6-methoxy-1,4-benzoquinone → H2O + NADP + 2-Octaprenyl-3-methyl-5-hydroxy-6-methoxy-1,4-benzoquinone | cytosol | 1.14.13.- | - | -
3-demethylubiquinone-9 3-o-methyltransferase | S-Adenosyl-L-methionine + 2-Octaprenyl-3-methyl-5-hydroxy-6-methoxy-1,4-benzoquinone → S-Adenosyl-homocysteine + H+ + Ubiquinone-8 | cytosol | 2.1.1.64 | - | -
Chorismate hydroxymutase | Isochorismate → Chorismate | cytosol | 5.4.4.2, 5.4.99.6 | - | -
chorismate pyruvate-lyase (4-hydroxybenzoate-forming) | Chorismate → Pyruvate + 4-Hydroxybenzoate | cytosol | 4.1.3.40 | - | -
all-trans-octaprenyl-diphosphate:4-hydroxybenzoate 3-octaprenyltransferase | 4-Hydroxybenzoate + Farnesylfarnesylgeraniol → PPi + H+ + 3-Octaprenyl-4-hydroxybenzoate | cytosol | 2.5.1.-, 2.5.1.39 | - | -
3-octaprenyl-4-hydroxybenzoate carboxy-lyase | H+ + 3-Octaprenyl-4-hydroxybenzoate → CO2 + 2-Octaprenylphenol | cytosol | 4.1.1.- | - | -

Genes: 1624__SBML_DOTpSBML_DOT__peg_._1682, 1624__SBML_DOTpSBML_DOT__peg_._461, 1624__SBML_DOTpSBML_DOT__peg_._945, 1624__SBML_DOTpSBML_DOT__peg_._1583, 1624__SBML_DOTpSBML_DOT__peg_._524, 1624__SBML_DOTpSBML_DOT__peg_._523

Subsystem: Ubiquinone and other terpenoid-quinone biosynthesis